A KEGG organism pathway
Organism: Sagittula sp. P11 (Prokaryotes > Bacteria > Alphaproteobacteria > Sagittula)
Projected from a reference pathway through KEGG orthologs, so not all of it need apply to this organism.

[Reactions]
- Daidzin => Daidzein. Daidzin + H2O <=> Daidzein + beta-D-Glucose (R13051, EC 3.2.1.21). Catalysed by beta-glucosidase: CDO87_00605.
- Genistin => Genistein. Genistin + H2O <=> Genistein + beta-D-Glucose (R13052, EC 3.2.1.21). Catalysed by beta-glucosidase: CDO87_00605.
- Isoquercitrin => Quercetin. Isoquercitrin + H2O <=> Quercetin + beta-D-Glucose (R13065, EC 3.2.1.21). Catalysed by beta-glucosidase: CDO87_00605.
- Naringenin 7-O-beta-D-glucoside => Naringenin. Naringenin 7-O-beta-D-glucoside + H2O <=> Naringenin + beta-D-Glucose (R13081, EC 3.2.1.21). Catalysed by beta-glucosidase: CDO87_00605.

This pathway is Degradation of flavonoids - Sagittula sp. P11.
KEGG pathway sagu00946
Class: Metabolism > Biosynthesis of other secondary metabolites
